2-Oxocarboxylic acid metabolism - Sulfitobacter sp. D7
KEGG pathway suld01210
Organism: Sulfitobacter sp. D7 (Prokaryotes > Bacteria > Alphaproteobacteria > Sulfitobacter)
Genes are placed on KEGG's reference pathway by orthology. The organism may not use every step.
Class: Pathway map

## Valine/isoleucine biosynthesis, pyruvate => valine / 2-oxobutanoate => isoleucine (module M00019, complete in this genome)
Step 1: Pyruvate => (S)-2-Acetolactate. (S)-2-Acetolactate + CO2 <=> 2 Pyruvate (R00226, EC 2.2.1.6). Catalysed by acetolactate synthase I/II/III large subunit: B5M07_04340, B5M07_09485, B5M07_10580, B5M07_17180; acetolactate synthase I/III small subunit: B5M07_10585.
Step 2: (S)-2-Acetolactate <=> 3-Hydroxy-3-methyl-2-oxobutanoic acid (R05071, EC 1.1.1.86). Catalysed by ketol-acid reductoisomerase: B5M07_11485.
Step 3: 3-Hydroxy-3-methyl-2-oxobutanoic acid => (R)-2,3-Dihydroxy-3-methylbutanoate. (R)-2,3-Dihydroxy-3-methylbutanoate + NADP+ <=> 3-Hydroxy-3-methyl-2-oxobutanoic acid + NADPH + H+ (R04440, EC 1.1.1.86). Catalysed by ketol-acid reductoisomerase: B5M07_11485.
  Alternative to steps 2-3: (S)-2-Acetolactate => (R)-2,3-Dihydroxy-3-methylbutanoate. (R)-2,3-Dihydroxy-3-methylbutanoate + NADP+ <=> (S)-2-Acetolactate + NADPH + H+ (R04439, EC 1.1.1.86). Catalysed by ketol-acid reductoisomerase: B5M07_11485.
Step 4: (R)-2,3-Dihydroxy-3-methylbutanoate => 3-Methyl-2-oxobutanoic acid. (R)-2,3-Dihydroxy-3-methylbutanoate <=> 3-Methyl-2-oxobutanoic acid + H2O (R04441, EC 4.2.1.9). Catalysed by dihydroxy-acid dehydratase: B5M07_15960.
Step 5: 3-Methyl-2-oxobutanoic acid <=> L-Valine. L-Valine + 2-Oxoglutarate <=> 3-Methyl-2-oxobutanoic acid + L-Glutamate (R01214, EC 2.6.1.42). Catalysed by branched-chain amino acid aminotransferase: B5M07_01405, B5M07_03525, B5M07_05125.
Step 6: New starting compound: 2-Oxobutanoate => (S)-2-Aceto-2-hydroxybutanoate. Pyruvate + 2-Oxobutanoate <=> (S)-2-Aceto-2-hydroxybutanoate + CO2 (R08648, EC 2.2.1.6). Catalysed by acetolactate synthase I/II/III large subunit: B5M07_04340, B5M07_09485, B5M07_10580, B5M07_17180; acetolactate synthase I/III small subunit: B5M07_10585.
Step 7: (S)-2-Aceto-2-hydroxybutanoate <=> (R)-3-Hydroxy-3-methyl-2-oxopentanoate (R05069, EC 1.1.1.86). Catalysed by ketol-acid reductoisomerase: B5M07_11485.
Step 8: (R)-3-Hydroxy-3-methyl-2-oxopentanoate => (R)-2,3-Dihydroxy-3-methylpentanoate. (R)-2,3-Dihydroxy-3-methylpentanoate + NADP+ <=> (R)-3-Hydroxy-3-methyl-2-oxopentanoate + NADPH + H+ (R05068, EC 1.1.1.86). Catalysed by ketol-acid reductoisomerase: B5M07_11485.
Step 9: (R)-2,3-Dihydroxy-3-methylpentanoate => (S)-3-Methyl-2-oxopentanoic acid. (R)-2,3-Dihydroxy-3-methylpentanoate <=> (S)-3-Methyl-2-oxopentanoic acid + H2O (R05070, EC 4.2.1.9). Catalysed by dihydroxy-acid dehydratase: B5M07_15960.
Step 10: (S)-3-Methyl-2-oxopentanoic acid <=> L-Isoleucine. L-Isoleucine + 2-Oxoglutarate <=> (S)-3-Methyl-2-oxopentanoic acid + L-Glutamate (R02199, EC 2.6.1.42). Catalysed by branched-chain amino acid aminotransferase: B5M07_01405, B5M07_03525, B5M07_05125.

## Citrate cycle, first carbon oxidation, oxaloacetate => 2-oxoglutarate (module M00010, complete in this genome)
Step 1: Oxaloacetate + Acetyl-CoA => Citrate. Citrate + CoA <=> Acetyl-CoA + H2O + Oxaloacetate (R00351, EC 2.3.3.1). Catalysed by citrate synthase: B5M07_08220.
Step 2: Citrate => Isocitrate. Citrate <=> cis-Aconitate + H2O (R01325, EC 4.2.1.3). Catalysed by aconitate hydratase A / 2-methylisocitrate dehydratase: B5M07_03965, B5M07_07030. Then: Isocitrate <=> cis-Aconitate + H2O (R01900, EC 4.2.1.3). Catalysed by aconitate hydratase A / 2-methylisocitrate dehydratase: B5M07_03965, B5M07_07030. Alternatively: Citrate <=> Isocitrate (R01324, EC 4.2.1.3). Catalysed by aconitate hydratase A / 2-methylisocitrate dehydratase: B5M07_03965, B5M07_07030.
Step 3: Isocitrate => 2-Oxoglutarate. Isocitrate + NADP+ <=> Oxalosuccinate + NADPH + H+ (R01899, EC 1.1.1.42). Catalysed by isocitrate dehydrogenase: B5M07_00155, B5M07_09615. Then: Oxalosuccinate <=> 2-Oxoglutarate + CO2 (R00268, EC 1.1.1.42). Catalysed by isocitrate dehydrogenase: B5M07_00155, B5M07_09615. Alternatively: Isocitrate + NADP+ <=> 2-Oxoglutarate + CO2 + NADPH + H+ (R00267, EC 1.1.1.42). Catalysed by isocitrate dehydrogenase: B5M07_00155, B5M07_09615.

## Ornithine biosynthesis, glutamate => ornithine (module M00028, complete in this genome)
Step 1: L-Glutamate => N-Acetyl-L-glutamate. Acetyl-CoA + L-Glutamate <=> CoA + N-Acetyl-L-glutamate (R00259, EC 2.3.1.1). Catalysed by glutamate N-acetyltransferase / amino-acid N-acetyltransferase: B5M07_00260; N-acetylglutamate synthase: B5M07_01760.
Step 2: N-Acetyl-L-glutamate => N-Acetyl-L-glutamate 5-phosphate. ATP + N-Acetyl-L-glutamate <=> ADP + N-Acetyl-L-glutamate 5-phosphate (R02649, EC 2.7.2.8). Catalysed by acetylglutamate kinase: B5M07_14360.
Step 3: N-Acetyl-L-glutamate 5-phosphate => N-Acetyl-L-glutamate 5-semialdehyde. N-Acetyl-L-glutamate 5-semialdehyde + Orthophosphate + NADP+ <=> N-Acetyl-L-glutamate 5-phosphate + NADPH + H+ (R03443, EC 1.2.1.38). Catalysed by N-acetyl-gamma-glutamyl-phosphate reductase: B5M07_08180.
Step 4: N-Acetyl-L-glutamate 5-semialdehyde => N-Acetylornithine. N-Acetylornithine + 2-Oxoglutarate <=> N-Acetyl-L-glutamate 5-semialdehyde + L-Glutamate (R02283, EC 2.6.1.11). Catalysed by acetylornithine/N-succinyldiaminopimelate aminotransferase: B5M07_05780.
Step 5: N-Acetylornithine => L-Ornithine. N-Acetylornithine + H2O <=> Acetate + L-Ornithine (R00669, EC 3.5.1.16). Catalysed by acetylornithine deacetylase: B5M07_04335, B5M07_11120. Alternatively: N-Acetylornithine + L-Glutamate <=> L-Ornithine + N-Acetyl-L-glutamate (R02282, EC 2.3.1.35). Catalysed by glutamate N-acetyltransferase / amino-acid N-acetyltransferase: B5M07_00260.

## Leucine biosynthesis, 2-oxoisovalerate => 2-oxoisocaproate (module M00432, complete in this genome)
Step 1: 3-Methyl-2-oxobutanoic acid + Acetyl-CoA => alpha-Isopropylmalate. alpha-Isopropylmalate + CoA <=> Acetyl-CoA + 3-Methyl-2-oxobutanoic acid + H2O (R01213, EC 2.3.3.13). Catalysed by 2-isopropylmalate synthase: B5M07_02940, B5M07_08500.
Step 2: alpha-Isopropylmalate => (2R,3S)-3-Isopropylmalate. alpha-Isopropylmalate <=> 2-Isopropylmaleate + H2O (R03968, EC 4.2.1.33). Catalysed by 3-isopropylmalate/(R)-2-methylmalate dehydratase large subunit: B5M07_01540; 3-isopropylmalate/(R)-2-methylmalate dehydratase small subunit: B5M07_01530. Then: (2R,3S)-3-Isopropylmalate <=> 2-Isopropylmaleate + H2O (R04001, EC 4.2.1.33). Catalysed by 3-isopropylmalate/(R)-2-methylmalate dehydratase large subunit: B5M07_01540; 3-isopropylmalate/(R)-2-methylmalate dehydratase small subunit: B5M07_01530.
Step 3: (2R,3S)-3-Isopropylmalate => 4-Methyl-2-oxopentanoate. (2R,3S)-3-Isopropylmalate + NAD+ <=> (2S)-2-Isopropyl-3-oxosuccinate + NADH + H+ (R04426, EC 1.1.1.85). Catalysed by 3-isopropylmalate dehydrogenase: B5M07_01515. Then: 4-Methyl-2-oxopentanoate + CO2 <=> (2S)-2-Isopropyl-3-oxosuccinate (R01652). Non-enzymatic.

## Ectoine biosynthesis, aspartate => ectoine (module M00033, complete in this genome)
Step 1: L-Aspartate => 4-Phospho-L-aspartate. ATP + L-Aspartate <=> ADP + 4-Phospho-L-aspartate (R00480, EC 2.7.2.4). Catalysed by aspartate kinase: B5M07_12925, B5M07_16470.
Step 2: 4-Phospho-L-aspartate => L-Aspartate 4-semialdehyde. L-Aspartate 4-semialdehyde + Orthophosphate + NADP+ <=> 4-Phospho-L-aspartate + NADPH + H+ (R02291, EC 1.2.1.11). Catalysed by aspartate-semialdehyde dehydrogenase: B5M07_01855.
Step 3: L-Aspartate 4-semialdehyde => L-2,4-Diaminobutanoate. L-Glutamate + L-Aspartate 4-semialdehyde <=> 2-Oxoglutarate + L-2,4-Diaminobutanoate (R06977, EC 2.6.1.76). Catalysed by diaminobutyrate-2-oxoglutarate transaminase: B5M07_16460.
Step 4: L-2,4-Diaminobutanoate => N(gamma)-Acetyldiaminobutyrate. L-2,4-Diaminobutanoate + Acetyl-CoA <=> N(gamma)-Acetyldiaminobutyrate + CoA (R06978, EC 2.3.1.178). Catalysed by L-2,4-diaminobutyric acid acetyltransferase: B5M07_16455.
Step 5: N(gamma)-Acetyldiaminobutyrate => Ectoine. N(gamma)-Acetyldiaminobutyrate <=> H2O + Ectoine (R06979, EC 4.2.1.108). Catalysed by L-ectoine synthase: B5M07_16465.

## Isoleucine biosynthesis, pyruvate => 2-oxobutanoate (module M00535, partly present)
Step 1: Pyruvate => (R)-2-Methylmalate. Reaction R07399. No gene is listed for this step.
Step 2: (R)-2-Methylmalate => 2-Methylmaleate. (R)-2-Methylmalate <=> 2-Methylmaleate + H2O (R03896, EC 4.2.1.35). Catalysed by 3-isopropylmalate/(R)-2-methylmalate dehydratase large subunit: B5M07_01540; 3-isopropylmalate/(R)-2-methylmalate dehydratase small subunit: B5M07_01530.
Step 3: 2-Methylmaleate => D-erythro-3-Methylmalate. 2-Methylmaleate + H2O <=> D-erythro-3-Methylmalate (R03898, EC 4.2.1.35). Catalysed by 3-isopropylmalate/(R)-2-methylmalate dehydratase large subunit: B5M07_01540; 3-isopropylmalate/(R)-2-methylmalate dehydratase small subunit: B5M07_01530.
Step 4: D-erythro-3-Methylmalate => 2-Oxobutanoate. 2-Oxobutanoate + CO2 + NADH + H+ <=> D-erythro-3-Methylmalate + NAD+ (R00994, EC 1.1.1.85). Catalysed by 3-isopropylmalate dehydrogenase: B5M07_01515.

## Further reactions
  Links 2-Oxoglutarate + L-Phenylalanine and L-Glutamate + Phenylpyruvate. L-Phenylalanine + 2-Oxoglutarate <=> Phenylpyruvate + L-Glutamate (R00694, EC 2.6.1.1). Catalysed by aspartate aminotransferase: B5M07_12325; aspartate aminotransferase: B5M07_01645.
  Links 2-Oxoglutarate + L-Tyrosine and L-Glutamate + 3-(4-Hydroxyphenyl)pyruvate. L-Tyrosine + 2-Oxoglutarate <=> 3-(4-Hydroxyphenyl)pyruvate + L-Glutamate (R00734, EC 2.6.1.1). Catalysed by aspartate aminotransferase: B5M07_12325; aspartate aminotransferase: B5M07_01645.
  2-Oxoglutarate => Succinyl-CoA. 2-Oxoglutarate + CoA + NAD+ <=> Succinyl-CoA + CO2 + NADH + H+ (R08549, EC 1.2.1.105). Catalysed by 2-oxoglutarate dehydrogenase E1 component: B5M07_04935; dihydrolipoyl dehydrogenase: B5M07_04910, B5M07_07905; 2-oxoglutarate dehydrogenase E2 component (dihydrolipoamide succinyltransferase): B5M07_04930.
  2-Oxoadipate => Glutaryl-CoA. 2-Oxoadipate + CoA + NAD+ <=> Glutaryl-CoA + CO2 + NADH + H+ (R01933, EC 1.2.1.-). Catalysed by dihydrolipoyl dehydrogenase: B5M07_04910, B5M07_07905; 2-oxoglutarate dehydrogenase E2 component (dihydrolipoamide succinyltransferase): B5M07_04930.
  Pyruvate => Acetyl-CoA. Pyruvate + CoA + NAD+ <=> Acetyl-CoA + CO2 + NADH + H+ (R00209, EC 1.2.1.104). Catalysed by pyruvate dehydrogenase E1 component subunit alpha: B5M07_07835; pyruvate dehydrogenase E1 component subunit beta: B5M07_07830; pyruvate dehydrogenase E1 component: B5M07_17280; dihydrolipoyl dehydrogenase: B5M07_04910, B5M07_07905; pyruvate dehydrogenase E2 component (dihydrolipoyllysine-residue acetyltransferase): B5M07_07825.
  3-Methyl-2-oxobutanoic acid => 2-Methylpropanoyl-CoA. 3-Methyl-2-oxobutanoic acid + CoA + NAD+ <=> 2-Methylpropanoyl-CoA + CO2 + NADH + H+ (R01210, EC 1.2.1.25). Catalysed by dihydrolipoyl dehydrogenase: B5M07_04910, B5M07_07905; 2-oxoisovalerate dehydrogenase E1 component: B5M07_13335.
  2-Oxobutanoate <=> (S)-2-Aminobutanoate. (S)-2-Aminobutanoate + 2-Oxoglutarate <=> 2-Oxobutanoate + L-Glutamate (R10991, EC 2.6.1.42). Catalysed by branched-chain amino acid aminotransferase: B5M07_01405, B5M07_03525, B5M07_05125.
  (S)-3-Methyl-2-oxopentanoic acid => (S)-2-Methylbutanoyl-CoA. (S)-3-Methyl-2-oxopentanoic acid + CoA + NAD+ <=> (S)-2-Methylbutanoyl-CoA + CO2 + NADH + H+ (R03171, EC 1.2.1.25). Catalysed by dihydrolipoyl dehydrogenase: B5M07_04910, B5M07_07905; 2-oxoisovalerate dehydrogenase E1 component: B5M07_13335.
  Oxaloacetate <=> L-Aspartate. L-Aspartate + 2-Oxoglutarate <=> Oxaloacetate + L-Glutamate (R00355, EC 2.6.1.1). Catalysed by aspartate aminotransferase: B5M07_12325; aspartate aminotransferase: B5M07_01645.
  alpha-Isopropylmalate => (2R,3S)-3-Isopropylmalate. (2R,3S)-3-Isopropylmalate <=> alpha-Isopropylmalate (R10170, EC 4.2.1.33). Catalysed by 3-isopropylmalate/(R)-2-methylmalate dehydratase large subunit: B5M07_01540; 3-isopropylmalate/(R)-2-methylmalate dehydratase small subunit: B5M07_01530.
  (2R,3S)-3-Isopropylmalate => 4-Methyl-2-oxopentanoate. (2R,3S)-3-Isopropylmalate + NAD+ <=> 4-Methyl-2-oxopentanoate + CO2 + NADH + H+ (R10052, EC 1.1.1.85). Catalysed by 3-isopropylmalate dehydrogenase: B5M07_01515.
  4-Methyl-2-oxopentanoate <=> L-Leucine. L-Leucine + 2-Oxoglutarate <=> 4-Methyl-2-oxopentanoate + L-Glutamate (R01090, EC 2.6.1.42). Catalysed by branched-chain amino acid aminotransferase: B5M07_01405, B5M07_03525, B5M07_05125.
  4-Methyl-2-oxopentanoate => 3-Methylbutanoyl-CoA. 4-Methyl-2-oxopentanoate + CoA + NAD+ <=> 3-Methylbutanoyl-CoA + CO2 + NADH + H+ (R01651, EC 1.2.1.25). Catalysed by dihydrolipoyl dehydrogenase: B5M07_04910, B5M07_07905; 2-oxoisovalerate dehydrogenase E1 component: B5M07_13335.
  L-Alanine <=> Pyruvate. L-Alanine + Glyoxylate <=> Pyruvate + Glycine (R00369, EC 2.6.1.44). Catalysed by alanine-glyoxylate transaminase / serine-glyoxylate transaminase / serine-pyruvate transaminase: B5M07_06150.
  2-(2'-Methylthio)ethylmalic acid <=> 3-(2'-Methylthio)ethylmalic acid (R08620, EC 4.2.1.170). Catalysed by 3-isopropylmalate/(R)-2-methylmalate dehydratase large subunit: B5M07_01540.
  Links 2-Oxo-5-methylthiopentanoic acid and Homomethionine. 2-Oxo-5-methylthiopentanoic acid + L-Amino acid <=> Homomethionine + 2-Oxo acid (R08622, EC 2.6.1.-). Catalysed by branched-chain amino acid aminotransferase: B5M07_01405, B5M07_03525, B5M07_05125.
  2-(3'-Methylthio)propylmalic acid <=> 3-(3'-Methylthio)propylmalic acid (R08624, EC 4.2.1.170). Catalysed by 3-isopropylmalate/(R)-2-methylmalate dehydratase large subunit: B5M07_01540.
  Links 2-Oxo-6-methylthiohexanoic acid and Dihomomethionine. 2-Oxo-6-methylthiohexanoic acid + L-Amino acid <=> Dihomomethionine + 2-Oxo acid (R08626, EC 2.6.1.-). Catalysed by branched-chain amino acid aminotransferase: B5M07_01405, B5M07_03525, B5M07_05125.
  2-(4'-Methylthio)butylmalic acid <=> 3-(4'-Methylthio)butylmalic acid (R08628, EC 4.2.1.170). Catalysed by 3-isopropylmalate/(R)-2-methylmalate dehydratase large subunit: B5M07_01540.
  2-(5'-Methylthio)pentylmalic acid <=> 3-(5'-Methylthio)pentylmalic acid (R08634, EC 4.2.1.170). Catalysed by 3-isopropylmalate/(R)-2-methylmalate dehydratase large subunit: B5M07_01540.
  2-(6'-Methylthio)hexylmalic acid <=> 3-(6'-Methylthio)hexylmalic acid (R08641, EC 4.2.1.170). Catalysed by 3-isopropylmalate/(R)-2-methylmalate dehydratase large subunit: B5M07_01540.
  2-(7'-Methylthio)heptylmalic acid <=> 3-(7'-Methylthio)heptylmalic acid (R08645, EC 4.2.1.170). Catalysed by 3-isopropylmalate/(R)-2-methylmalate dehydratase large subunit: B5M07_01540.

## Modules complete in this genome
  Valine/isoleucine biosynthesis, pyruvate => valine / 2-oxobutanoate => isoleucine (M00019)
  Ornithine biosynthesis, glutamate => ornithine (M00028)
  Ectoine biosynthesis, aspartate => ectoine (M00033)
  Citrate cycle, first carbon oxidation, oxaloacetate => 2-oxoglutarate (M00010)
  Citrate cycle, second carbon oxidation, 2-oxoglutarate => oxaloacetate (M00011)
  Leucine biosynthesis, 2-oxoisovalerate => 2-oxoisocaproate (M00432)
  Pyruvate oxidation, pyruvate => acetyl-CoA (M00307)
